Cardiolipin Biosynthesis CL(12:0/a-15:0/17:0/19:0) (SMP0266502)

Organism: Mus musculus
Category: Metabolite Pathway / Metabolic

Description
Cardiolipin (CL) is an important component of the inner mitochondrial membrane where it constitutes about 20% of the total lipid composition. It is essential for the optimal function of numerous enzymes that are involved in mitochondrial energy metabolism (Wikipedia). Cardiolipin biosynthesis occurs mainly in the mitochondria, but there also exists an alternative synthesis route for CDP-diacylglycerol that takes place in the endoplasmic reticulum. This second route may supplement this pathway. All membrane-localized enzymes are coloured dark green in the image. First, dihydroxyacetone phosphate (or glycerone phosphate) from glycolysis is used by the cytosolic enzyme glycerol-3-phosphate dehydrogenase [NAD(+)] to synthesize sn-glycerol 3-phosphate. Second, the mitochondrial outer membrane enzyme glycerol-3-phosphate acyltransferase esterifies an acyl-group to the sn-1 position of sn-glycerol 3-phosphate to form 1-acyl-sn-glycerol 3-phosphate (lysophosphatidic acid or LPA). Third, the enzyme 1-acyl-sn-glycerol-3-phosphate acyltransferase converts LPA into phosphatidic acid (PA or 1,2-diacyl-sn-glycerol 3-phosphate) by esterifying an acyl-group to the sn-2 position of the glycerol backbone. PA is then transferred to the inner mitochondrial membrane to continue cardiolipin synthesis. Fourth, magnesium-dependent phosphatidate cytidylyltransferase catalyzes the conversion of PA into CDP-diacylglycerol. Fifth, CDP-diacylglycerol--glycerol-3-phosphate 3-phosphatidyltransferase synthesizes phosphatidylglycerophosphate (PGP). Sixth, phosphatidylglycerophosphatase and protein-tyrosine phosphatase dephosphorylates PGP to form phosphatidylglycerol (PG). Last, cardiolipin synthase catalyzes the synthesis of cardiolipin by transferring a phosphatidyl group from a second CDP-diacylglycerol to PG. It requires a divalent metal cation cofactor.

References
PMID 3027100, PMID 3755721, PMID 3015943, PMID 1721057, PMID 16682971, PMID 16141072